A KEGG organism pathway
Organism: Actinoplanes sp. L3-i22 (Prokaryotes > Bacteria > Actinomycetota > Actinoplanes)
Projected from a reference pathway through KEGG orthologs, so not all of it need apply to this organism.
Only part of this genome's gene assignments is listed here.

Interactions and regulation (reference wiring, genes placed by orthology):
* Key: -> activation, -| inhibition, => induced expression, =| repressed expression, --- binding, -+- dissociation, ..> indirect effect, -/- lost interaction, ... state change.
* cheA-1 group (cheA-1, L3i22_073910 [cheA], L3i22_094480 [cheA], L3i22_102670 [cheA]) -> cheB2 group (cheB2, cheB, cheR, L3i22_102640 [cheB]) (phosphorylation)
* cheB2 group -> L3i22_039080 [mcp] group (L3i22_039080 [mcp], L3i22_049540 [mcp], L3i22_078310 [mcp], L3i22_086220 [mcp]) (demethylation, inhibition)
* L3i22_039080 [mcp] group -> cheA-1 group
* cheD -> L3i22_039080 [mcp] group
* cheR/L3i22_052790 [cheR]/L3i22_102630 [cheR] -> L3i22_039080 [mcp] group (methylation, inhibition)
* fliM ..> motB
* D-Ribose -> L3i22_070110 [rbsB]

Genes:
* L3i22_052790: chemotaxis protein methyltransferase [K00575; EC 2.1.1.80]
* L3i22_102630: chemotaxis protein CheR [K00575; EC 2.1.1.80]
* fliM (L3i22_102520): flagellar motor switch protein FliM [K02416]
* motB (L3i22_102540): chemotaxis protein MotB [K02557]
* L3i22_039080: chemotaxis protein [K03406]
* L3i22_049540: hypothetical protein [K03406]
* L3i22_078310: hypothetical protein [K03406]
* L3i22_086220: hypothetical protein [K03406]
* cheA-1 (L3i22_052850): chemotaxis protein CheA [K03407; EC 2.7.13.3]
* L3i22_073910: hybrid sensor histidine kinase/response regulator [K03407; EC 2.7.13.3]
* L3i22_094480: hypothetical protein [K03407; EC 2.7.13.3]
* L3i22_102670: ATPase [K03407; EC 2.7.13.3]
* cheD (L3i22_052800): putative chemoreceptor glutamine deamidase CheD [K03411; EC 3.5.1.44]
* cheB2 (L3i22_052810): chemotaxis response regulator protein-glutamate methylesterase of group 2 operon [K03412; EC 3.1.1.61, 3.5.1.44]
* cheB (L3i22_062470): chemotaxis protein CheB [K03412; EC 3.1.1.61, 3.5.1.44]
* cheB (L3i22_073920): chemotaxis response regulator protein-glutamate methylesterase [K03412; EC 3.1.1.61, 3.5.1.44]
* L3i22_102640: hypothetical protein [K03412; EC 3.1.1.61, 3.5.1.44]
* L3i22_070110: sugar ABC transporter substrate-binding protein [K10439]
* cheR (L3i22_062460): chemotaxis protein CheR [K13924; EC 2.1.1.80, 3.1.1.61]

Name of this pathway: Bacterial chemotaxis - Actinoplanes sp. L3-i22
KEGG pathway actl02030
Class: Cellular Processes > Cell motility

Chemotaxis is the process by which cells sense chemical gradients in their environment and then move towards more favorable conditions. In chemotaxis, events at the receptors control autophosphorylation of the CheA histidine kinase, and the phosphohistidine is the substrate for the response regulator CheY, which catalyzes the transfer of the phosphoryl group to a conserved aspartate. The resulting CheY-P can interact with the switch mechanism in the motor. This interaction causes a change in behavior, such as in direction or speed of rotation of flagella.
